One subsystem of KBase model GCF_000237995.1, a genome-scale metabolic model of Pediococcus claussenii ATCC BAA-344: 3 reactions and 3 genes.
The model file names no subsystems; reactions are grouped by the subsystem or pathway that their identifiers have in BiGG, VMH, KEGG or MetaCyc, so a group may be only a fragment of its pathway.

1. UDP-N-acetylmuramate:L-alanine ligase (ADP-forming), EC 6.3.2.8
   ATP + L-Alanine + UDP-MurNAc → ADP + Phosphate + H+ + UDP-N-acetylmuramoyl-L-alanine  (cytosol)
   Genes: PECL_RS05490

2. UDP-N-acetylmuramoyl-L-alanine:D-glutamate ligase(ADP-forming), EC 6.3.2.9
   ATP + D-Glutamate + UDP-N-acetylmuramoyl-L-alanine → ADP + Phosphate + H+ + UDP-N-acetylmuramoyl-L-alanyl-D-glutamate  (cytosol)
   Genes: PECL_RS03840

3. glutamate racemase, EC 5.1.1.3
   L-Glutamate ⇌ D-Glutamate  (cytosol)
   Genes: PECL_RS03490

Subsystem: D-Glutamine and D-glutamate metabolism